One subsystem of KBase model GCF_000743945.1, a genome-scale metabolic model of Basilea psittacipulmonis DSM 24701: 6 reactions and 4 genes.
The model file names no subsystems; reactions are grouped by the subsystem or pathway that their identifiers have in BiGG, VMH, KEGG or MetaCyc, so a group may be only a fragment of its pathway.

- Methylisocitrate ⇌ Pyruvate + Succinate in the cytosol. (2S,3R)-3-hydroxybutane-1,2,3-tricarboxylate pyruvate-lyase (succinate-forming) (EC 4.1.3.30), encoded by IX83_RS00595.
- PPi + Propionyladenylate → ATP + Propionate in the cytosol. ATP:propanoate adenylyltransferase (EC 6.2.1.1, 6.2.1.17), encoded by IX83_RS02365.
- ATP + CoA + Propionate ⇌ ADP + Phosphate + Propionyl-CoA in the cytosol. Propanoate:CoA ligase (ADP-forming) (EC 6.2.1.13), encoded by IX83_RS02365.
- H2O + Oxaloacetate + Propionyl-CoA → CoA + H+ + 2-Methylcitrate in the cytosol. propanoyl-CoA:oxaloacetate C-propanoyltransferase (thioester-hydrolysing, 1-carboxyethyl-forming) (EC 2.3.3.5, 4.1.3.31), encoded by IX83_RS00590.
- 2-Methylcitrate ⇌ H2O + cis-2-Methylaconitate in the cytosol. 2-Hydroxybutane-1,2,3-tricarboxylate hydro-lyase (EC 4.2.1.79), encoded by IX83_RS00585.
- CoA + Propionyladenylate → AMP + H+ + Propionyl-CoA in the cytosol. Propionyladenylate:CoA propionyltransferase (EC 6.2.1.1, 6.2.1.17), encoded by IX83_RS02365.

Genes: IX83_RS00590, IX83_RS00595, IX83_RS02365, IX83_RS00585

Subsystem: Propanoate metabolism